One subsystem of Path2Models BMID000000142295, a genome-scale metabolic model of Helicobacter cetorum (strain ATCC BAA-429 / MIT 00-7128): 3 reactions and 1 gene.
The model assigns no subsystems; reactions are grouped by the KEGG pathway of their KEGG reaction, so a group may be only a fragment of its pathway. Arrows are two-way because the pipeline did not curate directions.

- 3-methyl-2-oxobutanoate + L-glutamate <=> L-valine zwitterion + 2-oxoglutarate in the intracellular. L-Valine:2-oxoglutarate aminotransferase (EC 2.6.1.42, 2.6.1.6), encoded by HCW_01275.
- 2-oxoglutarate + L-isoleucine zwitterion <=> (S)-3-methyl-2-oxovalerate + L-glutamate in the intracellular. L-Isoleucine:2-oxoglutarate aminotransferase (EC 2.6.1.42, 2.6.1.67), encoded by HCW_01275.
- 4-methyl-2-oxopentanoate + L-glutamate <=> L-leucine zwitterion + 2-oxoglutarate in the intracellular. L-Leucine:2-oxoglutarate aminotransferase (EC 2.6.1.42, 2.6.1.6, 2.6.1.67), encoded by HCW_01275.

Subsystem: Glucosinolate biosynthesis